AGORA2 Staphylococcus aureus subsp aureus 333: Vitamin B2 metabolism
Organism: Staphylococcus aureus subsp aureus 333
14 reactions and 13 genes.

1. 3,4-Dihydroxy-2-butanone-4-phosphate synthase, EC 4.1.99.12
   D-ribulose 5-phosphate(2-) → 3,4-dihydroxy-2-butanone 4-phosphate + Formate + proton  (cytosol)
   Genes: 1221452.3.2275_6.peg
   MetaNetX MNXR26412

2. riboflavin synthase, EC 2.5.1.9
   4-(1-D-Ribitylamino)-5-aminouracil + 3,4-dihydroxy-2-butanone 4-phosphate → 6,7-Dimethyl-8-(1-D-ribityl)lumazine + 2 Water + hydrogenphosphate  (cytosol)
   Genes: 1221452.3.2274_8.peg
   MetaNetX MNXR82301

3. riboflavin synthase, EC 2.5.1.9
   2 6,7-Dimethyl-8-(1-D-ribityl)lumazine → 4-(1-D-Ribitylamino)-5-aminouracil + Riboflavin  (cytosol)
   Genes: 1221452.3.2276_10.peg
   MetaNetX MNXR84099

4. Riboflavin Kinase, EC 2.7.1.26
   ATP + Riboflavin → ADP + FMN + proton  (cytosol)
   Genes: 1221452.3.593_19_17.peg
   KEGG R00549; MetaNetX MNXR103429

5. FMN Adenylyltransferase, EC 2.7.7.2
   ATP + FMN + proton → Flavin adenine dinucleotide oxidized + Diphosphate  (cytosol)
   Genes: 1221452.3.593_19_17.peg
   Rhea 17240; KEGG R00161; MetaNetX MNXR95501

6. FMN reductase, EC 1.5.1.29
   FMN + proton + Nicotinamide adenine dinucleotide - reduced → Reduced FMN + Nicotinamide adenine dinucleotide  (cytosol)
   Genes: B704_RS0109450
   MetaNetX MNXR69003

7. diaminohydroxyphosphoribosylaminopryrimidine deaminase (25drapp), EC 3.5.4.26
   2,5-Diamino-6-(ribosylamino)-4-(3H)-pyrimidinone 5-phosphate + Water + proton → 5-Amino-6-(5-phosphoribosylamino)uracil + Ammonium  (cytosol)
   Genes: 1221452.3.2277_2_5.peg

8. 5-amino-6-(5-phosphoribosylamino)uracil reductase, EC 1.1.1.193
   5-Amino-6-(5-phosphoribosylamino)uracil + proton + Nicotinamide adenine dinucleotide phosphate - reduced → 5-Amino-6-(5-phosphoribitylamino)uracil + Nicotinamide adenine dinucleotide phosphate  (cytosol)
   Genes: 1221452.3.2277_2_5.peg
   MetaNetX MNXR745

9. pyrimidine phosphatase, EC 3.1.3.-
   5-Amino-6-(5-phosphoribitylamino)uracil + Water → 4-(1-D-Ribitylamino)-5-aminouracil + hydrogenphosphate  (cytosol)
   Genes: 1221452.3.292.peg
   MetaNetX MNXR4352

10. Ferroxidase, EC 1.16.3.1
   4 Fe2+ + 4 proton + O2 → 4 Fe3+ + 2 Water  (cytosol)
   Genes: B704_RS0114210
   MetaNetX MNXR2250

11. GTP cyclohydrolase II, EC 3.5.4.25
   GTP + 3 Water → 2,5-Diamino-6-hydroxy-4-(5-phosphoribosylamino)-pyrimidine + Formate + 2 proton + Diphosphate  (cytosol)
   Genes: 1221452.3.2275_6.peg
   MetaNetX MNXR2835

12. diaminohydroxyphosphoribosylaminopyrimidine deaminase, EC 3.5.4.26
   2,5-Diamino-6-hydroxy-4-(5-phosphoribosylamino)-pyrimidine + Water + proton → 5-Amino-6-(5-phosphoribosylamino)uracil + Ammonium  (cytosol)
   Genes: B704_RS0112355 and B704_RS0112355
   MetaNetX MNXR82287

13. GTP diphosphokinase, EC 2.7.6.5
   ATP + GTP → AMP + Guanosine 3-diphosphate 5-triphosphate + proton  (cytosol)
   Genes: B704_RS0106695 or (B704_RS0101745 or B704_RS0101025)
   MetaNetX MNXR69192

14. 5-Nucleotidase (dTMP), EC 3.1.3.35, 3.1.3.5, 3.1.3.89
   Water + NMN → hydrogenphosphate + N-Ribosylnicotinamide  (cytosol)
   Genes: B704_RS0112055
   MetaNetX MNXR15016